Cardiolipin Biosynthesis CL(18:1(9Z)/20:5(5Z,8Z,11Z,14Z,17Z)/20:2(11Z,14Z)/22:5(7Z,10Z,13Z,16Z,19Z)) (SMP0215825)

Organism: Homo sapiens
Category: Metabolite Pathway / Metabolic

Description:
Cardiolipin (CL) is an important component of the inner mitochondrial membrane where it constitutes about 20% of the total lipid composition. It is essential for the optimal function of numerous enzymes that are involved in mitochondrial energy metabolism (Wikipedia). Cardiolipin biosynthesis occurs mainly in the mitochondria, but there also exists an alternative synthesis route for CDP-diacylglycerol that takes place in the endoplasmic reticulum. This second route may supplement this pathway. All membrane-localized enzymes are coloured dark green in the image. First, dihydroxyacetone phosphate (or glycerone phosphate) from glycolysis is used by the cytosolic enzyme glycerol-3-phosphate dehydrogenase [NAD(+)] to synthesize sn-glycerol 3-phosphate. Second, the mitochondrial outer membrane enzyme glycerol-3-phosphate acyltransferase esterifies an acyl-group to the sn-1 position of sn-glycerol 3-phosphate to form 1-acyl-sn-glycerol 3-phosphate (lysophosphatidic acid or LPA). Third, the enzyme 1-acyl-sn-glycerol-3-phosphate acyltransferase converts LPA into phosphatidic acid (PA or 1,2-diacyl-sn-glycerol 3-phosphate) by esterifying an acyl-group to the sn-2 position of the glycerol backbone. PA is then transferred to the inner mitochondrial membrane to continue cardiolipin synthesis. Fourth, magnesium-dependent phosphatidate cytidylyltransferase catalyzes the conversion of PA into CDP-diacylglycerol. Fifth, CDP-diacylglycerol--glycerol-3-phosphate 3-phosphatidyltransferase synthesizes phosphatidylglycerophosphate (PGP). Sixth, phosphatidylglycerophosphatase and protein-tyrosine phosphatase dephosphorylates PGP to form phosphatidylglycerol (PG). Last, cardiolipin synthase catalyzes the synthesis of cardiolipin by transferring a phosphatidyl group from a second CDP-diacylglycerol to PG. It requires a divalent metal cation cofactor.

Proteins:
Glycerol-3-phosphate dehydrogenase [NAD(+)], cytoplasmic (GPD1, P21695); 1-Acyl-sn-glycerol-3-phosphate acyltransferase epsilon (AGPAT5, Q9NUQ2); Phosphatidate cytidylyltransferase 2 (CDS2, O95674); CDP-diacylglycerol--glycerol-3-phosphate 3-phosphatidyltransferase, mitochondrial (PGS1, Q32NB8); Phosphatidylglycerophosphatase and protein-tyrosine phosphatase 1 (PTPMT1, Q8WUK0); Cardiolipin synthase (CRLS1, Q9UJA2); Glycerol-3-phosphate acyltransferase

Genes in the diagram:
GPAM

Metabolites:
CDP-DG(18:1(9Z)/20:5(5Z,8Z,11Z,14Z,17Z)); Coenzyme A; Cytidine monophosphate; Cytidine triphosphate; Dihydroxyacetone phosphate; Eicosapentaenoyl-CoA; Glycerol 3-phosphate; Hydrogen Ion; LysoPA(18:1(9Z)/0:0); NAD; NADH; Oleoyl-CoA; PA(18:1(9Z)/20:5(5Z,8Z,11Z,14Z,17Z)); PG(16:0/16:0); PGP(18:1(9Z)/20:5(5Z,8Z,11Z,14Z,17Z)); Phosphate; Pyrophosphate; Water

Reactions among these elements:
1. Dihydroxyacetone phosphate + NADH => Glycerol 3-phosphate + NAD; catalyst: Glycerol-3-phosphate dehydrogenase [NAD(+)], cytoplasmic (GPD1)
2. CDP-DG(18:1(9Z)/20:5(5Z,8Z,11Z,14Z,17Z)) + Glycerol 3-phosphate => PGP(18:1(9Z)/20:5(5Z,8Z,11Z,14Z,17Z)) + Cytidine monophosphate; catalyst: CDP-diacylglycerol--glycerol-3-phosphate 3-phosphatidyltransferase, mitochondrial
3. Oleoyl-CoA + Glycerol 3-phosphate => Coenzyme A + LysoPA(18:1(9Z)/0:0); catalyst: Glycerol-3-phosphate acyltransferase (GPAM), glycerol-3-phosphate acyltransferase
4. LysoPA(18:1(9Z)/0:0) + Eicosapentaenoyl-CoA => Coenzyme A + PA(18:1(9Z)/20:5(5Z,8Z,11Z,14Z,17Z)); catalyst: 1-Acyl-sn-glycerol-3-phosphate acyltransferase epsilon

References:
PMID 16678169, PMID 21173190, PMID 22409430, PMID 18238778, PMID 24549054, PMID 7772607, PMID 14702039, PMID 17974005